One subsystem of Path2Models BMID000000141046, a genome-scale metabolic model of Bordetella petrii (strain ATCC BAA-461 / DSM 12804 / CCUG 43448): 32 reactions and 88 genes.
The model assigns no subsystems; reactions are grouped by the KEGG pathway of their KEGG reaction, so a group may be only a fragment of its pathway. Arrows are two-way because the pipeline did not curate directions.

1. L-Phenylalanine:2-oxoglutarate aminotransferase, EC 2.6.1.1, 2.6.1.24, 2.6.1.42, 2.6.1.5, 2.6.1.57, 2.6.1.58, 2.6.1.60, 2.6.1.7, 2.6.1.9
   2-oxoglutarate + L-phenylalanine <-> keto-phenylpyruvate + L-glutamate  (intracellular)
   Genes: Bpet2781 or Bpet0137 or Bpet1886 or Bpet2024 or Bpet3801 or Bpet4447 or MetaCyc_GJBO_2813_MONOMER or MetaCyc_GJBO_3684_MONOMER or MetaCyc_GJBO_3860_MONOMER or MetaCyc_GJBO_4515_MONOMER or MetaCyc_GJBO_5054_MONOMER

2. Phenylpyruvate:oxygen oxidoreductase (hydroxylating,decarboxylating), EC 1.13.11.27
   CO(2) + (2-hydroxyphenyl)acetate <-> keto-phenylpyruvate + dioxygen  (intracellular)
   Genes: Bpet0681 or MetaCyc_GJBO_686_MONOMER

3. (2E)-3-(3-hydroxyphenyl)prop-2-enoate,NADH:oxygen oxidoreductase (2-hydroxylating), EC 1.14.13.127
   H(+) + NADH(2-) + 3-coumarate + dioxygen <-> 2,3-dihydroxy-trans-cinnamate + H2O + NAD(+)  (intracellular)
   Genes: Bpet0304 or Bpet4008 or MetaCyc_GJBO_306_MONOMER

4. (2E)-3-(cis-5,6-dihydroxycyclohexa-1,3-dien-1-yl)prop-2-enoate:NAD+ oxidoreductase, EC 1.3.1.87
   H(+) + NADH(2-) + 2,3-dihydroxy-trans-cinnamate <-> (2E)-3-(cis-5,6-dihydroxycyclohexa-1,3-dien-1-yl)prop-2-enoate + NAD(+)  (intracellular)
   Genes: MetaCyc_GJBO_3799_MONOMER

5. trans-cinnamate,NADH:oxygen oxidoreductase (2,3-hydroxylating), EC 1.14.12.19
   H(+) + NADH(2-) + dioxygen + (2E)-3-phenylprop-2-enoate <-> (2E)-3-(cis-5,6-dihydroxycyclohexa-1,3-dien-1-yl)prop-2-enoate + NAD(+)  (intracellular)
   Genes: Bpet2806 or Bpet3740 or Bpet3741 or MetaCyc_GJBO_3798_MONOMER

6. Phenylethylalcohol:NAD+ oxidoreductase, EC 1.1.1.1, 1.1.1.90
   H(+) + NADH(2-) + phenylacetaldehyde <-> 2-phenylethanol + NAD(+)  (intracellular)
   Genes: Bpet1387 or MetaCyc_GJBO_156_MONOMER or MetaCyc_GJBO_264_MONOMER or MetaCyc_GJBO_1557_MONOMER or MetaCyc_GJBO_2664_MONOMER or MetaCyc_GJBO_3570_MONOMER

7. 3-(3-hydroxyphenyl)propanoate,NADH:oxygen oxidoreductase (2-hydroxylating), EC 1.14.13.127
   H2O + NAD(+) + 3-(2,3-dihydroxyphenyl)propanoate <-> H(+) + NADH(2-) + 3-(3-hydroxyphenyl)propanoate + dioxygen  (intracellular)
   Genes: Bpet0304 or Bpet4008

8. 3-phenylpropanoate,NADH:oxygen oxidoreductase (2,3-hydroxylating), EC 1.14.12.19
   H(+) + NADH(2-) + 3-phenylpropionate + dioxygen <-> 3-(cis-5,6-dihydroxycyclohexa-1,3-dienyl)propanoate + NAD(+)  (intracellular)
   Genes: Bpet2806 or Bpet3740 or Bpet3741

9. 3-(cis-5,6-dihydroxycyclohexa-1,3-dien-1-yl)propanoate:NAD+ oxidoreductase, EC 1.3.1.87
   H(+) + NADH(2-) + 3-(2,3-dihydroxyphenyl)propanoate <-> 3-(cis-5,6-dihydroxycyclohexa-1,3-dienyl)propanoate + NAD(+)  (intracellular)
   Genes: MetaCyc_GJBO_3799_MONOMER

10. (S)-3-hydroxyacyl-CoA:NAD+ oxidoreductase, EC 1.1.1.157, 1.1.1.35
   H(+) + NADH(2-) + 3-oxoadipyl-CoA(5-) <-> 3-hydroxyadipyl-CoA + NAD(+)  (intracellular)
   Genes: Bpet0368 or Bpet1243 or Bpet2912 or Bpet4524 or Bpet3411 or MetaCyc_GJBO_1184_MONOMER or MetaCyc_GJBO_1670_MONOMER or MetaCyc_GJBO_1683_MONOMER or MetaCyc_GJBO_2286_MONOMER or MetaCyc_GJBO_3406_MONOMER or MetaCyc_GJBO_1135_MONOMER or MetaCyc_GJBO_2702_MONOMER or MetaCyc_GJBO_2997_MONOMER or MetaCyc_GJBO_3460_MONOMER

11. (3S)-3-hydroxyacyl-CoA hydro-lyase, EC 4.2.1.17
   H2O + 2,3-didehydroadipoyl-CoA <-> 3-hydroxyadipyl-CoA  (intracellular)
   Genes: Bpet0333 or Bpet0362 or Bpet0783 or Bpet3284 or Bpet3411

12. L-phenylalanine:NAD+ oxidoreductase (deaminating), EC 1.4.1.20, 1.4.1.9
   H2O + NAD(+) + L-phenylalanine <-> H(+) + NADH(2-) + NH4(+) + keto-phenylpyruvate  (intracellular)
   Genes: Bpet0137 or Bpet1886 or Bpet2024 or Bpet2781 or Bpet3801 or Bpet4447

13. Phenylacetaldehyde:NAD+ oxidoreductase, EC 1.2.1.39, 1.2.1.5
   H2O + phenylacetaldehyde + NAD(+) <-> 2 H(+) + NADH(2-) + phenylacetate  (intracellular)
   Genes: MetaCyc_GJBO_1272_MONOMER

14. acetaldehyde:NAD+ oxidoreductase (CoA-acetylating), EC 1.2.1.10
   H(+) + NADH(2-) + acetyl-CoA(4-) <-> CoA + acetaldehyde + NAD(+)  (intracellular)
   Genes: MetaCyc_GJBO_4021_MONOMER or MetaCyc_GJBO_4188_MONOMER or MetaCyc_GJBO_4755_MONOMER or MetaCyc_GJBO_4773_MONOMER or MetaCyc_GJBO_5013_MONOMER

15. Phenylacetate:CoA ligase, EC 6.2.1.-, 6.2.1.30
   diphosphate(3-) + AMP + phenylacetyl-CoA(4-) <-> CoA + ATP + phenylacetate  (intracellular)
   Genes: Bpet1118 or Bpet1935 or Bpet4737 or MetaCyc_GJBO_1130_MONOMER or MetaCyc_GJBO_1959_MONOMER or MetaCyc_GJBO_4808_MONOMER

16. 2-phenylacetamide amidohydrolase, EC 3.5.1.4
   H(+) + H2O + 2-phenylacetamide <-> H(+) + NH4(+) + phenylacetate  (intracellular)
   Genes: Bpet3846

17. Phenethylamine:oxygen oxidoreductase (deaminating), EC 1.4.3.21, 1.4.3.22, 1.4.3.4, 1.4.3.6
   H2O + dioxygen + phenylethylamine <-> NH4(+) + hydrogen peroxide + phenylacetaldehyde  (intracellular)
   Genes: Bpet4206 or MetaCyc_GJBO_4268_MONOMER

18. D-phenylalanine:acceptor oxidoreductase (deaminating), EC 1.4.99.1
   H2O + D-phenylalanine zwitterion + an oxidized electron acceptor <-> NH4(+) + keto-phenylpyruvate + AH2  (intracellular)
   Genes: Bpet0709 or Bpet1260 or Bpet1992 or Bpet2578 or Bpet2614

19. L-Phenylalanine:oxygen oxidoreductase (deaminating), EC 1.4.3.2
   H2O + dioxygen + L-phenylalanine <-> NH4(+) + keto-phenylpyruvate + hydrogen peroxide  (intracellular)
   Genes: Bpet0137 or Bpet1886 or Bpet2024 or Bpet2781 or Bpet3801 or Bpet4447

20. D-Phenylalanine:2-oxoglutarate aminotransferase, EC 2.6.1.21
   2-oxoglutarate + D-phenylalanine zwitterion <-> keto-phenylpyruvate + D-glutamate  (intracellular)
   Genes: Bpet4806

21. L-phenylalanine:pyruvate aminotransferase, EC 2.6.1.58
   pyruvate + L-phenylalanine <-> keto-phenylpyruvate + L-alanine zwitterion  (intracellular)
   Genes: Bpet0137 or Bpet1886 or Bpet2024 or Bpet2781 or Bpet3801 or Bpet4447

22. phenylpyruvate carboxy-lyase (phenylacetaldehyde-forming), EC 4.1.1.-, 4.1.1.43
   H(+) + keto-phenylpyruvate <-> CO(2) + phenylacetaldehyde  (intracellular)
   Genes: MetaCyc_GJBO_1625_MONOMER

23. R09840, EC 3.1.2.-
   H2O + phenylacetyl-CoA(4-) <-> H(+) + CoA + phenylacetate  (intracellular)
   Genes: Bpet1934

24. phenylacetyl-CoA:oxygen oxidoreductase (1,2-epoxidizing), EC 1.14.13.149
   H2O + 2-(1,2-epoxy-1,2-dihydrophenyl)acetyl-CoA + NADP(+) <-> H(+) + dioxygen + phenylacetyl-CoA(4-) + NADPH  (intracellular)
   Genes: Bpet1924 or Bpet1925 or Bpet1926 or Bpet1927 or Bpet1928 or MetaCyc_GJBO_1948_MONOMER

25. R06788, EC 1.13.11.16
   H(+) + 2-hydroxy-6-ketononatrienedioate <-> 2,3-dihydroxy-trans-cinnamate + dioxygen  (intracellular)

26. N-Benzoylglycine amidohydrolase, EC 3.5.1.32
   benzoate + glycine <-> N-benzoylglycine + H2O  (intracellular)
   Genes: Bpet0060 or Bpet0686 or Bpet0715 or MetaCyc_GJBO_60_MONOMER or MetaCyc_GJBO_695_MONOMER or MetaCyc_GJBO_724_MONOMER or MetaCyc_GJBO_5082_MONOMER

27. 2-(1,2-epoxy-1,2-dihydrophenyl)acetyl-CoA isomerase, EC 5.3.3.18
   oxepin-CoA <-> 2-(1,2-epoxy-1,2-dihydrophenyl)acetyl-CoA  (intracellular)
   Genes: Bpet0817 or Bpet1933 or MetaCyc_GJBO_1957_MONOMER

28. Succinyl-CoA:acetyl-CoA C-acyltransferase, EC 2.3.1.-, 2.3.1.16, 2.3.1.174
   CoA + 3-oxoadipyl-CoA(5-) <-> acetyl-CoA(4-) + succinyl-CoA(5-)  (intracellular)
   Genes: Bpet2191 or Bpet3414

29. R09839
   CoA + 3-oxo-5,6-dehydrosuberyl-CoA <-> acetyl-CoA(4-) + 2,3-didehydroadipoyl-CoA  (intracellular)
   Genes: Bpet0817 or Bpet1933

30. 2-oxepin-2(3H)-ylideneacetyl-CoA hydrolyase, EC 3.7.1.16
   H2O + oxepin-CoA <-> 3-oxo-5,6-dehydrosuberyl-CoA semialdehyde  (intracellular)
   Genes: MetaCyc_GJBO_3627_MONOMER

31. 3-oxo-5,6-dehydrosuberyl-CoA semialdehyde:NADP+ oxidoreductase, EC 1.17.1.7
   H2O + 3-oxo-5,6-dehydrosuberyl-CoA semialdehyde + NADP(+) <-> 2 H(+) + 3-oxo-5,6-dehydrosuberyl-CoA + NADPH  (intracellular)
   Genes: MetaCyc_GJBO_3627_MONOMER

32. R06789, EC 3.7.1.-, 3.7.1.14
   H2O + 2-hydroxy-6-ketononatrienedioate <-> H(+) + fumarate(2-) + 2-Hydroxy-2,4-pentadienoate  (intracellular)
   Genes: MetaCyc_GJBO_3794_MONOMER

Genes: Bpet1118, Bpet1935, Bpet4737, MetaCyc_GJBO_1130_MONOMER, MetaCyc_GJBO_1959_MONOMER, MetaCyc_GJBO_4808_MONOMER, Bpet0304, Bpet4008, MetaCyc_GJBO_306_MONOMER, Bpet4206, MetaCyc_GJBO_4268_MONOMER, Bpet0681, MetaCyc_GJBO_686_MONOMER, Bpet2781, Bpet0137, Bpet1886, Bpet2024, Bpet3801, Bpet4447, MetaCyc_GJBO_2813_MONOMER, MetaCyc_GJBO_3684_MONOMER, MetaCyc_GJBO_3860_MONOMER, MetaCyc_GJBO_4515_MONOMER, MetaCyc_GJBO_5054_MONOMER, Bpet4806, Bpet0709, Bpet1260, Bpet1992, Bpet2578, Bpet2614, Bpet1387, MetaCyc_GJBO_156_MONOMER, MetaCyc_GJBO_264_MONOMER, MetaCyc_GJBO_1557_MONOMER, MetaCyc_GJBO_2664_MONOMER, MetaCyc_GJBO_3570_MONOMER, Bpet3846, Bpet2806, Bpet3740, Bpet3741, MetaCyc_GJBO_3798_MONOMER, Bpet0060, Bpet0686, Bpet0715, MetaCyc_GJBO_60_MONOMER, MetaCyc_GJBO_695_MONOMER, MetaCyc_GJBO_724_MONOMER, MetaCyc_GJBO_5082_MONOMER, Bpet1924, Bpet1925, Bpet1926, Bpet1927, Bpet1928, MetaCyc_GJBO_1948_MONOMER, Bpet0817, Bpet1933, MetaCyc_GJBO_1957_MONOMER, Bpet0333, Bpet0362, Bpet0783, Bpet3284, Bpet3411, Bpet0368, Bpet1243, Bpet2912, Bpet4524, MetaCyc_GJBO_1184_MONOMER, MetaCyc_GJBO_1670_MONOMER, MetaCyc_GJBO_1683_MONOMER, MetaCyc_GJBO_2286_MONOMER, MetaCyc_GJBO_3406_MONOMER, MetaCyc_GJBO_1135_MONOMER, MetaCyc_GJBO_2702_MONOMER, MetaCyc_GJBO_2997_MONOMER, MetaCyc_GJBO_3460_MONOMER, Bpet1934, Bpet2191, Bpet3414, MetaCyc_GJBO_3627_MONOMER, MetaCyc_GJBO_1272_MONOMER, MetaCyc_GJBO_3799_MONOMER, MetaCyc_GJBO_1625_MONOMER, MetaCyc_GJBO_3794_MONOMER, MetaCyc_GJBO_4021_MONOMER, MetaCyc_GJBO_4188_MONOMER, MetaCyc_GJBO_4755_MONOMER, MetaCyc_GJBO_4773_MONOMER, MetaCyc_GJBO_5013_MONOMER

Subsystem: Phenylalanine metabolism